KBase model GCF_000177635.2: D-Glutamine and D-glutamate metabolism
Organism: Desulfurispirillum indicum S5
3 reactions and 3 genes.
The model file names no subsystems; reactions are grouped by the subsystem or pathway that their identifiers have in BiGG, VMH, KEGG or MetaCyc, so a group may be only a fragment of its pathway.

- ATP + L-Alanine + UDP-MurNAc -> ADP + Phosphate + H+ + UDP-N-acetylmuramoyl-L-alanine in the cytosol. UDP-N-acetylmuramate:L-alanine ligase (ADP-forming) (EC 6.3.2.8), encoded by SELIN_RS03295.
- ATP + D-Glutamate + UDP-N-acetylmuramoyl-L-alanine -> ADP + Phosphate + H+ + UDP-N-acetylmuramoyl-L-alanyl-D-glutamate in the cytosol. UDP-N-acetylmuramoyl-L-alanine:D-glutamate ligase(ADP-forming) (EC 6.3.2.9), encoded by SELIN_RS02165.
- L-Glutamate <-> D-Glutamate in the cytosol. glutamate racemase (EC 5.1.1.3), encoded by SELIN_RS02755.

Genes: SELIN_RS03295, SELIN_RS02165, SELIN_RS02755